One subsystem of lane122s000605_bin.2.o (franciscozorrilla/soil_auxo), a genome-scale metabolic model of an organism or community that the file does not name: 74 reactions and 45 genes.
The model file names no subsystems; reactions are grouped by the subsystem or pathway that their identifiers have in BiGG, VMH, KEGG or MetaCyc, so a group may be only a fragment of its pathway.

1. Adenylate kinase, EC 2.7.4.3
   AMP + ATP ⇌ 2 ADP  (cytosol)
   Genes: k141_401430_flag_1_multi_6_0000_len_20596_29
   Rhea 12973, 12974; KEGG R00127; MetaNetX MNXR95450

2. Adentylate kinase (GTP), EC 2.7.4.10, 2.7.4.4
   AMP + GTP ⇌ ADP + GDP  (cytosol)
   Genes: k141_401430_flag_1_multi_6_0000_len_20596_29
   Rhea 29863, 29864; MetaNetX MNXR95452

3. Adentylate kinase (ITP)
   AMP + ITP ⇌ ADP + IDP  (cytosol)
   Genes: k141_401430_flag_1_multi_6_0000_len_20596_29
   Rhea 29867, 29868; MetaNetX MNXR95453

4. Adenylate cyclase, EC 4.6.1.1
   ATP → CAMP + Diphosphate  (cytosol)
   Genes: k141_534166_flag_1_multi_6_0000_len_5711_1
   Rhea 15389, 15390; KEGG R00089; MetaNetX MNXR95444

5. 3',5'-cyclic-nucleotide phosphodiesterase, EC 3.1.4.17, 3.1.4.53
   CAMP + H2O → AMP + H+  (cytosol)
   Genes: k141_126496_flag_1_multi_6_0000_len_8793_7
   Rhea 25277, 25278; KEGG R00191; MetaNetX MNXR95886

6. Adenosine kinase, EC 2.7.1.20, 2.7.1.74
   Adenosine + ATP → ADP + AMP + H+  (cytosol)
   Genes: k141_375303_flag_1_multi_6_0000_len_7616_4 or k141_401430_flag_1_multi_6_0000_len_20596_29
   Rhea 20824, 20825; KEGG R00185; MetaNetX MNXR95456

7. ADPribose diphosphatase, EC 3.6.1.13
   ADPribose + H2O → AMP + 2 H+ + Alpha-D-Ribose 5-phosphate  (cytosol)
   Genes: k141_66749_flag_1_multi_6_0000_len_8554_7
   MetaNetX MNXR95480

8. Cytosine deaminase, EC 3.5.4.1
   Cytosine + H2O + H+ → Ammonium + Uracil  (cytosol)
   Genes: k141_10999_flag_1_multi_7_0000_len_8402_9 or k141_339925_flag_1_multi_4_8980_len_3358_2
   Rhea 20605, 20606; KEGG R00974; MetaNetX MNXR96927

9. Deoxyuridine phosphorylase, EC 2.4.2.1, 2.4.2.2, 2.4.2.3, 2.4.2.4
   Deoxyuridine + Phosphate ⇌ 2-Deoxy-D-ribose 1-phosphate + Uracil  (cytosol)
   Genes: k141_238056_flag_1_multi_7_0000_len_8212_5 or k141_458155_flag_1_multi_5_0000_len_6505_3
   Rhea 22824, 22825; KEGG R02484; MetaNetX MNXR97818

10. Purine-nucleoside phosphorylase (Deoxyadenosine), EC 2.4.2.1
   Deoxyadenosine + Phosphate ⇌ 2-Deoxy-D-ribose 1-phosphate + Adenine  (cytosol)
   Genes: k141_238056_flag_1_multi_7_0000_len_8212_5
   Rhea 27742, 27743; KEGG R02557; MetaNetX MNXR103344

11. Purine-nucleoside phosphorylase (Deoxyguanosine), EC 2.4.2.1, 2.4.2.4
   Deoxyguanosine + Phosphate ⇌ 2-Deoxy-D-ribose 1-phosphate + Guanine  (cytosol)
   Genes: k141_238056_flag_1_multi_7_0000_len_8212_5
   Rhea 27738, 27739; KEGG R01969; MetaNetX MNXR103346

12. Purine-nucleoside phosphorylase (Deoxyinosine), EC 2.4.2.1, 2.4.2.4
   Deoxyinosine + Phosphate ⇌ 2-Deoxy-D-ribose 1-phosphate + Hypoxanthine  (cytosol)
   Genes: k141_238056_flag_1_multi_7_0000_len_8212_5
   Rhea 27750, 27751; KEGG R02748; MetaNetX MNXR103348

13. Thymidine phosphorylase, EC 2.4.2.2, 2.4.2.4
   Phosphate + Thymidine ⇌ 2-Deoxy-D-ribose 1-phosphate + Thymine  (cytosol)
   Genes: k141_458155_flag_1_multi_5_0000_len_6505_3
   Rhea 16037, 16038; KEGG R01570; MetaNetX MNXR104887

14. Hypoxanthine dehydrogenase, EC 1.17.1.4
   H2O + Hypoxanthine + Nicotinamide adenine dinucleotide → H+ + Nicotinamide adenine dinucleotide - reduced + Xanthine  (cytosol)
   Genes: k141_468368_flag_1_multi_7_0000_len_2909_1 or k141_507837_flag_1_multi_6_0000_len_14533_10 or k141_518884_flag_1_multi_6_0000_len_13704_3 or k141_66836_flag_1_multi_5_0000_len_5071_2
   Rhea 24670, 24671; KEGG R01768; MetaNetX MNXR100747

15. Purine-nucleoside phosphorylase (Xanthosine), EC 2.4.2.-, 2.4.2.1
   Phosphate + Xanthosine ⇌ Alpha-D-Ribose 1-phosphate + Xanthine  (cytosol)
   Genes: k141_238056_flag_1_multi_7_0000_len_8212_5
   Rhea 27638, 27639; KEGG R02297; MetaNetX MNXR103349

16. Purine-nucleoside phosphorylase (Adenosine), EC 2.4.2.1
   Adenosine + Phosphate ⇌ Adenine + Alpha-D-Ribose 1-phosphate  (cytosol)
   Genes: k141_238056_flag_1_multi_7_0000_len_8212_5 or k141_518884_flag_1_multi_6_0000_len_13704_5
   Rhea 27642, 27643; KEGG R01561; MetaNetX MNXR103343

17. Adenine deaminase, EC 3.5.4.2
   Adenine + H2O + H+ → Hypoxanthine + Ammonium  (cytosol)
   Genes: k141_21657_flag_1_multi_5_9650_len_9429_5
   Rhea 23688, 23689; KEGG R01244; MetaNetX MNXR95443

18. Purine-nucleoside phosphorylase (Inosine), EC 2.4.2.1, 2.4.2.15
   Inosine + Phosphate ⇌ Hypoxanthine + Alpha-D-Ribose 1-phosphate  (cytosol)
   Genes: k141_238056_flag_1_multi_7_0000_len_8212_5
   Rhea 27646, 27647; KEGG R01863; MetaNetX MNXR103347

19. Purine-nucleoside phosphorylase (Guanosine), EC 2.4.2.1, 2.4.2.15
   Guanosine + Phosphate ⇌ Guanine + Alpha-D-Ribose 1-phosphate  (cytosol)
   Genes: k141_238056_flag_1_multi_7_0000_len_8212_5
   Rhea 13233, 13234; KEGG R02147; MetaNetX MNXR103345

20. Guanine deaminase, EC 3.5.4.3
   Guanine + H2O + H+ → Ammonium + Xanthine  (cytosol)
   Genes: k141_21657_flag_1_multi_5_9650_len_9429_4
   Rhea 14665, 14666; KEGG R01676; MetaNetX MNXR100464

21. Xanthine dehydrogenase, EC 1.17.1.4
   H2O + Nicotinamide adenine dinucleotide + Xanthine → H+ + Nicotinamide adenine dinucleotide - reduced + Urate  (cytosol)
   Genes: k141_468368_flag_1_multi_7_0000_len_2909_1 or k141_507837_flag_1_multi_6_0000_len_14533_10 or k141_518884_flag_1_multi_6_0000_len_13704_3 or k141_66836_flag_1_multi_5_0000_len_5071_2
   Rhea 16669, 16670; KEGG R02103; MetaNetX MNXR105225

22. Guanine phosphoribosyltransferase, EC 2.4.2.22, 2.4.2.7, 2.4.2.8
   Guanine + 5-Phospho-alpha-D-ribose 1-diphosphate → GMP + Diphosphate  (cytosol)
   Genes: k141_393409_flag_1_multi_7_0000_len_14050_7
   Rhea 25424, 25425; KEGG R01229; MetaNetX MNXR100409

23. Guanylate kinase (GMP:ATP), EC 2.7.4.8
   ATP + GMP ⇌ ADP + GDP  (cytosol)
   Genes: k141_483975_flag_1_multi_7_0000_len_10599_2
   Rhea 20780, 20781; KEGG R00332; MetaNetX MNXR100144

24. Pyrimidine-nucleoside phosphorylase (uracil), EC 2.4.2.2, 2.4.2.3
   Phosphate + Uridine ⇌ Alpha-D-Ribose 1-phosphate + Uracil  (cytosol)
   Genes: k141_458155_flag_1_multi_5_0000_len_6505_3
   Rhea 24388, 24389; KEGG R01876; MetaNetX MNXR103377

25. Uracil phosphoribosyltransferase, EC 2.4.2.9
   5-Phospho-alpha-D-ribose 1-diphosphate + Uracil → Diphosphate + UMP  (cytosol)
   Genes: k141_426720_flag_1_multi_6_0000_len_2530_4
   Rhea 13017, 13018; KEGG R00966; MetaNetX MNXR105142

26. UMP kinase, EC 2.7.4.14, 2.7.4.22, 2.7.4.4
   ATP + UMP ⇌ ADP + UDP  (cytosol)
   Genes: k141_513052_flag_1_multi_5_0000_len_1587_2
   Rhea 24400, 24401; KEGG R00158; MetaNetX MNXR105118

27. Adenine phosphoribosyltransferase, EC 2.4.2.7, 2.4.2.8
   Adenine + 5-Phospho-alpha-D-ribose 1-diphosphate → AMP + Diphosphate  (cytosol)
   Genes: k141_393409_flag_1_multi_7_0000_len_14050_7
   Rhea 16609, 16610; KEGG R00190; MetaNetX MNXR95482

28. Cytidine deaminase, EC 3.5.4.5
   Cytidine + H2O + H+ → Ammonium + Uridine  (cytosol)
   Genes: k141_458155_flag_1_multi_5_0000_len_6505_5
   Rhea 16069, 16070; KEGG R01878; MetaNetX MNXR97039

29. Uridine kinase  ATPUridine, EC 2.7.1.213, 2.7.1.48
   ATP + Uridine → ADP + H+ + UMP  (cytosol)
   Genes: k141_250269_flag_1_multi_7_0000_len_11800_6
   Rhea 16825, 16826; KEGG R00964; MetaNetX MNXR105162

30. Uridine kinase (GTP:Uridine), EC 2.7.1.48
   GTP + Uridine → GDP + H+ + UMP  (cytosol)
   Genes: k141_250269_flag_1_multi_7_0000_len_11800_6
   Rhea 27650, 27651; KEGG R00968; MetaNetX MNXR105163

31. ATP:cytidine 5'-phosphotransferase, EC 2.7.1.213, 2.7.1.48
   ATP + Cytidine → ADP + CMP + H+  (cytosol)
   Genes: k141_250269_flag_1_multi_7_0000_len_11800_6
   Rhea 24674, 24675; KEGG R00513; MetaNetX MNXR97041

32. Cytidine kinase (GTP), EC 2.7.1.213, 2.7.1.48
   Cytidine + GTP → CMP + GDP + H+  (cytosol)
   Genes: k141_250269_flag_1_multi_7_0000_len_11800_6
   Rhea 28162, 28163; KEGG R00517; MetaNetX MNXR97042

33. Cytidylate kinase (CMP), EC 2.7.4.14, 2.7.4.25
   ATP + CMP ⇌ ADP + CDP  (cytosol)
   Rhea 11600, 11601; KEGG R00512; MetaNetX MNXR97047

34. Nucleoside-diphosphate kinase (ATP:CDP), EC 2.7.4.6
   ATP + CDP ⇌ ADP + CTP  (cytosol)
   Genes: k141_126877_flag_1_multi_6_0000_len_6233_6
   Rhea 25237, 25238; KEGG R00570; MetaNetX MNXR101936

35. Nucleoside-triphosphatase (CTP), EC 3.6.1.15, 3.6.1.5
   CTP + H2O → CDP + H+ + Phosphate  (cytosol)
   Genes: k141_224163_flag_1_multi_6_0000_len_6313_1
   Rhea 29387, 29388; KEGG R00569; MetaNetX MNXR102045

36. Ribonucleoside-diphosphate reductase (CDP), EC 1.17.4.1
   CDP + Reduced thioredoxin → DCDP + H2O + Oxidized thioredoxin  (cytosol)
   Genes: k141_126356_flag_1_multi_4_0000_len_9929_1 or k141_265587_flag_1_multi_6_0000_len_14648_2 or k141_317551_flag_1_multi_6_0000_len_27277_4 or k141_325393_flag_1_multi_7_0000_len_3950_2 or k141_459227_flag_1_multi_6_0000_len_13017_7
   KEGG R02024; MetaNetX MNXR104064

37. Cytidylate kinase (dCMP), EC 2.7.4.13, 2.7.4.14, 2.7.4.25
   ATP + DCMP ⇌ ADP + DCDP  (cytosol)
   Rhea 25094, 25095; KEGG R01665; MetaNetX MNXR97053

38. Nucleoside-diphosphate kinase (ATP:dCDP), EC 2.7.4.6
   ATP + DCDP ⇌ ADP + DCTP  (cytosol)
   Genes: k141_126877_flag_1_multi_6_0000_len_6233_6
   Rhea 27678, 27679; KEGG R02326; MetaNetX MNXR101939

39. DCTP deaminase, EC 3.5.4.13
   DCTP + H2O + H+ → DUTP + Ammonium  (cytosol)
   Genes: k141_463835_flag_1_multi_7_0000_len_5138_1
   Rhea 22680, 22681; KEGG R02325; MetaNetX MNXR97201

40. Nucleoside-diphosphate kinase (ATP:dUDP), EC 2.7.4.6
   ATP + DUDP ⇌ ADP + DUTP  (cytosol)
   Genes: k141_126877_flag_1_multi_6_0000_len_6233_6
   Rhea 28582, 28583; KEGG R02331; MetaNetX MNXR101938

41. Nucleoside triphosphate pyrophosphorylase (dctp), EC 3.6.1.12, 3.6.1.65, 3.6.1.9
   DCTP + H2O → DCMP + H+ + Diphosphate  (cytosol)
   Genes: k141_447944_flag_1_multi_6_0000_len_13159_16
   Rhea 22636, 22637; KEGG R01668; MetaNetX MNXR97203

42. Nucleoside triphosphate pyrophosphorylase (ctp), EC 3.6.1.65, 3.6.1.8, 3.6.1.9
   CTP + H2O → CMP + H+ + Diphosphate  (cytosol)
   Genes: k141_447944_flag_1_multi_6_0000_len_13159_16
   Rhea 27762, 27763; KEGG R00515; MetaNetX MNXR102053

43. Ribonucleoside-triphosphate reductase (CTP) (flavodoxin)
   CTP + Flavodoxin (reduced) - obsolete → DCTP + Flavodoxin (oxidized) - obsolete + H2O  (cytosol)
   Genes: k141_255259_flag_1_multi_6_8339_len_17863_13 or (k141_255259_flag_1_multi_6_8339_len_17863_13 and k141_449733_flag_1_multi_6_0000_len_2865_1)
   MetaNetX MNXR104077

44. Deoxyadenylate kinase, EC 2.7.4.11, 2.7.4.13, 2.7.4.3
   ATP + DAMP ⇌ ADP + DADP  (cytosol)
   Genes: k141_401430_flag_1_multi_6_0000_len_20596_29
   Rhea 23100, 23101; KEGG R01547; MetaNetX MNXR96117

45. Nucleoside-diphosphate kinase (ATP:dADP), EC 2.7.4.6
   ATP + DADP ⇌ ADP + DATP  (cytosol)
   Genes: k141_126877_flag_1_multi_6_0000_len_6233_6
   Rhea 27674, 27675; KEGG R01137; MetaNetX MNXR101940

46. DATP amine hydrolysis (spontaneous)
   DATP + H2O + H+ → DITP(4-) + Ammonium  (cytosol)
   Genes: none (spontaneous)
   MetaNetX MNXR97174

47. Nucleoside triphosphate pyrophosphorylase (ditp), EC 3.6.1.-, 3.6.1.66
   DITP(4-) + H2O → DIMP C10H12N4O7P + H+ + Diphosphate  (cytosol)
   Genes: k141_540136_flag_1_multi_7_0000_len_8427_5
   Rhea 28342, 28343; KEGG R03531; MetaNetX MNXR102050

48. 5'-nucleotidase (dIMP)
   DIMP C10H12N4O7P + H2O → Deoxyinosine + Phosphate  (cytosol)
   Rhea 29383, 29384; MetaNetX MNXR102031

49. Deoxycytidine deaminase, EC 3.5.4.5
   Deoxycytidine + H2O + H+ → Deoxyuridine + Ammonium  (cytosol)
   Genes: k141_458155_flag_1_multi_5_0000_len_6505_5
   Rhea 13433, 13434; KEGG R02485; MetaNetX MNXR97207

50. Diguanylate cyclase
   2 GTP → Cyclic diguanosine monophosphate + 2 Diphosphate  (cytosol)
   Genes: k141_102516_flag_1_multi_7_0000_len_26470_14 or k141_10999_flag_1_multi_7_0000_len_8402_2 or k141_279215_flag_1_multi_7_0000_len_2947_1 or k141_365067_flag_1_multi_7_0000_len_2929_1 or k141_380306_flag_0_multi_6_9928_len_11048_4 or k141_51615_flag_1_multi_7_0000_len_2949_1
   MetaNetX MNXR97353

51. DTMP kinase, EC 2.7.4.12, 2.7.4.13, 2.7.4.9
   ATP + DTMP ⇌ ADP + DTDP  (cytosol)
   Genes: k141_407381_flag_1_multi_5_0000_len_4060_2
   Rhea 13517, 13518; KEGG R02094; MetaNetX MNXR97804

52. Nucleoside-diphosphate kinase (ATP:dTDP), EC 2.7.4.6
   ATP + DTDP ⇌ ADP + DTTP  (cytosol)
   Genes: k141_126877_flag_1_multi_6_0000_len_6233_6
   Rhea 27682, 27683; KEGG R02093; MetaNetX MNXR101937

53. GTP amine hydrolysis (spontaneous)
   GTP + H2O + H+ → Ammonium + XTP  (cytosol)
   Genes: none (spontaneous)
   MetaNetX MNXR100459

54. Nucleoside triphosphate pyrophosphorylase (xtp), EC 3.6.1.-, 3.6.1.66
   H2O + XTP → H+ + Diphosphate + Xanthosine 5'-phosphate  (cytosol)
   Genes: k141_540136_flag_1_multi_7_0000_len_8427_5
   Rhea 28610, 28611; KEGG R02720; MetaNetX MNXR102051

55. Inosine hydrolase, EC 3.2.2.1, 3.2.2.2, 3.2.2.8
   H2O + Inosine → Hypoxanthine + D-Ribose  (cytosol)
   Genes: k141_200278_flag_1_multi_5_0000_len_24451_7
   Rhea 16657, 16658; KEGG R01770; MetaNetX MNXR100844

56. Linear diguanylate phosphodiesterase
   5-Phosphoguanylyl(3->5)guanosine + H2O → 2 GMP + H+  (cytosol)
   MetaNetX MNXR101036

57. Nucleoside-diphosphate kinase (ATP:GDP), EC 2.7.4.6
   ATP + GDP ⇌ ADP + GTP  (cytosol)
   Genes: k141_126877_flag_1_multi_6_0000_len_6233_6
   Rhea 27686, 27687; KEGG R00330; MetaNetX MNXR96119

58. Nucleoside-diphosphate kinase (ATP:UDP), EC 2.7.4.6
   ATP + UDP ⇌ ADP + UTP  (cytosol)
   Genes: k141_126877_flag_1_multi_6_0000_len_6233_6
   Rhea 25098, 25099; KEGG R00156; MetaNetX MNXR101935

59. Ribonucleoside-triphosphate reductase (UTP) (flavodoxin)
   Flavodoxin (reduced) - obsolete + UTP → DUTP + Flavodoxin (oxidized) - obsolete + H2O  (cytosol)
   Genes: k141_255259_flag_1_multi_6_8339_len_17863_13 or (k141_255259_flag_1_multi_6_8339_len_17863_13 and k141_449733_flag_1_multi_6_0000_len_2865_1)
   MetaNetX MNXR104080

60. Nicotinate-nucleotide adenylyltransferase, EC 2.7.7.1, 2.7.7.18
   ATP + H+ + Nicotinate D-ribonucleotide ⇌ Deamino-NAD+ + Diphosphate  (cytosol)
   Genes: k141_337664_flag_1_multi_6_0000_len_5525_2
   Rhea 22860, 22861; KEGG R03005; MetaNetX MNXR101978

61. Nucleoside-triphosphatase (ITP), EC 3.6.1.5
   H2O + ITP → H+ + IDP + Phosphate  (cytosol)
   Genes: k141_224163_flag_1_multi_6_0000_len_6313_1
   Rhea 28330, 28331; KEGG R00719; MetaNetX MNXR100892

62. Nucleoside-triphosphatase (GTP), EC 3.6.1.15, 3.6.1.5, 3.6.5.1, 3.6.5.2, 3.6.5.3, 3.6.5.4, 3.6.5.5, 3.6.5.6
   GTP + H2O → GDP + H+ + Phosphate  (cytosol)
   Genes: k141_224163_flag_1_multi_6_0000_len_6313_1
   Rhea 19669, 19670; KEGG R00335; MetaNetX MNXR102043

63. Nucleoside triphosphate pyrophosphorylase (gtp), EC 3.6.1.-, 3.6.1.8, 3.6.1.9
   GTP + H2O → GMP + H+ + Diphosphate  (cytosol)
   Genes: k141_217874_flag_1_multi_4_0000_len_5728_4
   Rhea 29391, 29392; KEGG R00426; MetaNetX MNXR102052

64. Ribonucleoside-diphosphate reductase (ADP), EC 1.17.4.1
   ADP + Reduced thioredoxin → DADP + H2O + Oxidized thioredoxin  (cytosol)
   Genes: k141_126356_flag_1_multi_4_0000_len_9929_1 or k141_265587_flag_1_multi_6_0000_len_14648_2 or k141_317551_flag_1_multi_6_0000_len_27277_4 or k141_325393_flag_1_multi_7_0000_len_3950_2 or k141_459227_flag_1_multi_6_0000_len_13017_7
   KEGG R02017; MetaNetX MNXR104060

65. Ribonucleoside-diphosphate reductase (GDP), EC 1.17.4.1
   GDP + Reduced thioredoxin → DGDP + H2O + Oxidized thioredoxin  (cytosol)
   Genes: k141_126356_flag_1_multi_4_0000_len_9929_1 or k141_265587_flag_1_multi_6_0000_len_14648_2 or k141_317551_flag_1_multi_6_0000_len_27277_4 or k141_325393_flag_1_multi_7_0000_len_3950_2 or k141_459227_flag_1_multi_6_0000_len_13017_7
   KEGG R02019; MetaNetX MNXR104062

66. Deoxyguanylate kinase (dGMP:ATP), EC 2.7.4.12, 2.7.4.13, 2.7.4.8
   ATP + DGMP ⇌ ADP + DGDP  (cytosol)
   Genes: k141_483975_flag_1_multi_7_0000_len_10599_2
   Rhea 12697, 12698; KEGG R02090; MetaNetX MNXR97320

67. Nucleoside-diphosphate kinase (ATP:dGDP), EC 2.7.4.6
   ATP + DGDP ⇌ ADP + DGTP  (cytosol)
   Genes: k141_126877_flag_1_multi_6_0000_len_6233_6
   Rhea 27690, 27691; KEGG R01857; MetaNetX MNXR96118

68. Nucleoside triphosphate pyrophosphorylase (dgtp), EC 3.6.1.-, 3.6.1.19, 3.6.1.9
   DGTP + H2O → DGMP + H+ + Diphosphate  (cytosol)
   Genes: k141_217874_flag_1_multi_4_0000_len_5728_4
   Rhea 28362, 28363; KEGG R01855; MetaNetX MNXR102049

69. Nucleoside triphosphate tripolyhydrolase, EC 3.1.5.1
   DGTP + H2O → Deoxyguanosine + Inorganic triphosphate  (cytosol)
   Genes: k141_160760_flag_1_multi_7_0000_len_9826_3
   Rhea 15193, 15194; KEGG R01856; MetaNetX MNXR102057

70. Ribonucleoside-diphosphate reductase (UDP), EC 1.17.4.1
   Reduced thioredoxin + UDP → DUDP + H2O + Oxidized thioredoxin  (cytosol)
   Genes: k141_126356_flag_1_multi_4_0000_len_9929_1 or k141_265587_flag_1_multi_6_0000_len_14648_2 or k141_317551_flag_1_multi_6_0000_len_27277_4 or k141_325393_flag_1_multi_7_0000_len_3950_2 or k141_459227_flag_1_multi_6_0000_len_13017_7
   KEGG R02018; MetaNetX MNXR104066

71. Uridylate kinase (dUMP), EC 2.7.4.13, 2.7.4.4, 2.7.4.9
   ATP + DUMP ⇌ ADP + DUDP  (cytosol)
   Genes: k141_513052_flag_1_multi_5_0000_len_1587_2
   Rhea 30655, 30656; KEGG R02098; MetaNetX MNXR105160

72. Ribonucleoside-triphosphate reductase (ATP) (flavodoxin)
   ATP + Flavodoxin (reduced) - obsolete → DATP + Flavodoxin (oxidized) - obsolete + H2O  (cytosol)
   Genes: k141_255259_flag_1_multi_6_8339_len_17863_13 or (k141_255259_flag_1_multi_6_8339_len_17863_13 and k141_449733_flag_1_multi_6_0000_len_2865_1)
   MetaNetX MNXR104071

73. Ribonucleoside-triphosphate reductase (GTP) (flavodoxin)
   Flavodoxin (reduced) - obsolete + GTP → DGTP + Flavodoxin (oxidized) - obsolete + H2O  (cytosol)
   Genes: k141_255259_flag_1_multi_6_8339_len_17863_13 or (k141_255259_flag_1_multi_6_8339_len_17863_13 and k141_449733_flag_1_multi_6_0000_len_2865_1)
   MetaNetX MNXR104074

74. Xanthosine hydrolase, EC 3.2.2.1
   H2O + Xanthosine → D-Ribose + Xanthine  (cytosol)
   Genes: k141_200278_flag_1_multi_5_0000_len_24451_7
   Rhea 27994, 27995; KEGG R02143; MetaNetX MNXR105245

Genes: k141_21657_flag_1_multi_5_9650_len_9429_5, k141_401430_flag_1_multi_6_0000_len_20596_29, k141_534166_flag_1_multi_6_0000_len_5711_1, k141_375303_flag_1_multi_6_0000_len_7616_4, k141_66749_flag_1_multi_6_0000_len_8554_7, k141_393409_flag_1_multi_7_0000_len_14050_7, k141_10999_flag_1_multi_7_0000_len_8402_9, k141_339925_flag_1_multi_4_8980_len_3358_2, k141_458155_flag_1_multi_5_0000_len_6505_5, k141_250269_flag_1_multi_7_0000_len_11800_6, k141_463835_flag_1_multi_7_0000_len_5138_1, k141_483975_flag_1_multi_7_0000_len_10599_2, k141_102516_flag_1_multi_7_0000_len_26470_14, k141_10999_flag_1_multi_7_0000_len_8402_2, k141_279215_flag_1_multi_7_0000_len_2947_1, k141_365067_flag_1_multi_7_0000_len_2929_1, k141_380306_flag_0_multi_6_9928_len_11048_4, k141_51615_flag_1_multi_7_0000_len_2949_1, k141_407381_flag_1_multi_5_0000_len_4060_2, k141_238056_flag_1_multi_7_0000_len_8212_5, k141_458155_flag_1_multi_5_0000_len_6505_3, k141_21657_flag_1_multi_5_9650_len_9429_4, k141_468368_flag_1_multi_7_0000_len_2909_1, k141_507837_flag_1_multi_6_0000_len_14533_10, k141_518884_flag_1_multi_6_0000_len_13704_3, k141_66836_flag_1_multi_5_0000_len_5071_2, k141_200278_flag_1_multi_5_0000_len_24451_7, k141_126877_flag_1_multi_6_0000_len_6233_6, k141_337664_flag_1_multi_6_0000_len_5525_2, k141_224163_flag_1_multi_6_0000_len_6313_1, k141_217874_flag_1_multi_4_0000_len_5728_4, k141_540136_flag_1_multi_7_0000_len_8427_5, k141_447944_flag_1_multi_6_0000_len_13159_16, k141_160760_flag_1_multi_7_0000_len_9826_3, k141_126496_flag_1_multi_6_0000_len_8793_7, k141_518884_flag_1_multi_6_0000_len_13704_5, k141_126356_flag_1_multi_4_0000_len_9929_1, k141_265587_flag_1_multi_6_0000_len_14648_2, k141_317551_flag_1_multi_6_0000_len_27277_4, k141_325393_flag_1_multi_7_0000_len_3950_2, k141_459227_flag_1_multi_6_0000_len_13017_7, k141_255259_flag_1_multi_6_8339_len_17863_13, k141_449733_flag_1_multi_6_0000_len_2865_1, k141_513052_flag_1_multi_5_0000_len_1587_2, k141_426720_flag_1_multi_6_0000_len_2530_4

Subsystem: Nucleotide Salvage Pathway